One subsystem of EMBL GEMs Gordonibacter massiliensis Marseille P2775, a genome-scale metabolic model of Gordonibacter massiliensis Marseille P2775: 12 reactions and 8 genes.
The model file names no subsystems; reactions are grouped by the subsystem or pathway that their identifiers have in BiGG, VMH, KEGG or MetaCyc, so a group may be only a fragment of its pathway.

1. Homoserine O trans acetylase, EC 2.3.1.31
   Acetyl-CoA + L-Homoserine <=> CoA + O Acetyl L homoserine  (cytosol)
   Genes: WP_080144295.1

2. O acetylhomoserine  thiol  lyase, EC 2.5.1.49
   Hydrogen sulfide + O Acetyl L homoserine => Acetate + H+ + L-Homocysteine  (cytosol)
   Genes: WP_080144296.1

3. Adenosylhomocysteinase, EC 3.3.1.1
   S-Adenosyl-L-homocysteine + H2O <=> Adenosine + L-Homocysteine  (cytosol)
   Genes: WP_080142630.1

4. Methionine synthase, EC 2.1.1.13
   5-Methyltetrahydrofolate + L-Homocysteine => H+ + L-Methionine + 5,6,7,8-Tetrahydrofolate  (cytosol)
   Genes: WP_080143578.1

5. Methionine adenosyltransferase, EC 2.5.1.6
   ATP + H2O + L-Methionine => S-Adenosyl-L-methionine + Phosphate + Diphosphate  (cytosol)
   Genes: WP_080142773.1

6. Cytosine 5 methyltransferase, EC 2.1.1.37
   S-Adenosyl-L-methionine + Cytosine <=> S-Adenosyl-L-homocysteine + H+ + 5-Methylcytosine  (cytosol)

7. Methionine oxidation (spontaneous)
   Hydrogen peroxide + L-Methionine => H2O + L-Methionine Sulfoxide  (cytosol)
   Genes: none (spontaneous)

8. L-methionine-S-oxide reductase, EC 1.8.4.14
   L-Methionine Sulfoxide + Reduced thioredoxin => H2O + L-Methionine + Oxidized thioredoxin  (cytosol)
   Genes: WP_080144060.1 or (WP_080143331.1 and WP_080144764.1)

9. Methionine oxidation 2 (spontaneous)
   Hydrogen peroxide + L-Methionine => H2O + L-methionine-R-sulfoxide  (cytosol)
   Genes: none (spontaneous)

10. L-methionine-R-sulfoxide reductase, EC 1.8.4.14
   L-methionine-R-sulfoxide + Reduced thioredoxin => H2O + L-Methionine + Oxidized thioredoxin  (cytosol)
   Genes: WP_080144060.1

11. Homoserine O-succinyltransferase, EC 2.3.1.46
   L-Homoserine + Succinyl-CoA => CoA + O-Succinyl-L-homoserine  (cytosol)
   Genes: WP_080144295.1

12. O succinylhomoserine lyase  elimination   reversible, EC 4.2.99.9
   H2O + O-Succinyl-L-homoserine => 2-Oxobutanoate + H+ + Ammonium + Succinate  (cytosol)

Subsystem: Methionine Metabolism